Model Exported from COBRA Toolbox (h-escoffier/MetabolicMediaLibrary): Beta-Alanine metabolism
Organism: Homo sapiens
14 reactions and 22 genes.

1. 3-Hydroxyisobutyryl-Coenzyme A Hydrolase (3HPCOAHYD), EC 3.1.2.4
   H2O + 3-Hydroxypropanoyl Coenzyme A => H+ + CoA + 3-Hydroxypropionate  (cytoplasm)
   Genes: HIBCH or HIBCH
   Evidence: PMID 8824301

2. Beta-Aminopropion Aldehyde:NAD+ Oxidoreductase, Mitochondrial (BAMPPALDOXm), EC 1.5.1.12
   H2O + NAD+ + Beta-Aminopropion Aldehyde => 2 H+ + NADH + Beta-Alanine  (mitochondrion)
   Genes: ALDH4A1 or ALDH2 or ALDH4A1 or ALDH1B1

3. 3-Aminopropanoate:2-Oxoglutarate Aminotransferase, Mitochondrial (APAT2rm), EC 2.6.19.4
   2-Oxoglutarate + Beta-Alanine <=> L-Glutamate + 3-Oxopropanoate  (mitochondrion)
   Genes: ABAT or ABAT
   Evidence: PMID 15304357

4. Propenoyl Coenzyme A Hydrolase, Mitochondrial (PRPNCOAHYDm), EC 4.2.1.17
   H2O + Acryloyl Coenzyme A => 3-Hydroxypropanoyl Coenzyme A  (mitochondrion)
   Genes: ECHS1 or (HADHA and HADHB) or AUH or EHHADH
   Evidence: PMID 8824301
   Note: SAB made up name because name in KEGG seemed wrong. in vitro assay

5. Propenoyl Coenzyme A Hydrolase, Peroxisomal (PRPNCOAHYDx), EC 4.2.1.17
   H2O + Acryloyl Coenzyme A => 3-Hydroxypropanoyl Coenzyme A  (peroxisome)
   Genes: EHHADH
   Evidence: PMID 8188243
   Note: SAB made up name because name in KEGG seemed wrong

6. Aspartate 1-Decarboxylase (ASP1DC), EC 4.1.1.15
   H+ + L-Aspartate => CO2 + Beta-Alanine  (cytoplasm)
   Genes: GAD1 or GAD1
   Note: The E. coli enzyme contains a pyruvoyl group.

7. L-Histidine:Beta-Alanine Ligase (AMP-Forming) (r0283), EC 6.3.2.11
   ATP + Beta-Alanine + L-Histidine => H+ + AMP + Diphosphate + Carnosine  (cytoplasm)
   Genes: CARNS1
   Evidence: PMID 448355, 487087

8. Nalpha- (Beta-Alanyl)-L-Histidine Hydrolase Ir (NBAHH_ir), EC 3.4.13.3
   H2O + Carnosine => Beta-Alanine + L-Histidine  (cytoplasm)
   Genes: CNDP1 or CNDP2

9. Non-Specific Polyamine Oxidase (HMR_4078), EC 1.5.3.17
   H2O + Oxygen + Spermine => Beta-Aminopropion Aldehyde + Hydrogen Peroxide + Spermidine  (cytoplasm)

10. Beta-Aminopropion Aldehyde:NAD+ Oxidoreductase (BAMPPALDOX), EC 1.2.1.36
   H2O + Beta-Aminopropion Aldehyde + NAD+ => 2 H+ + NADH + Beta-Alanine  (cytoplasm)
   Genes: ALDH1A2 or ALDH7A1 or ALDH1A1 or ALDH3A2 or ALDH1A2 or ALDH9A1 or ALDH1A2
   Evidence: PMID 12586697

11. Aldehyde Dehydrogenase (NAD+) (HMR_4079), EC 1.2.1.3
   H2O + Beta-Aminopropion Aldehyde + NADP+ => 2 H+ + NADPH + Beta-Alanine  (cytoplasm)
   Genes: ALDH3A2 or ALDH2 or ALDH1B1 or ALDH9A1 or ALDH7A1

12. Spermidine: (Acceptor) Oxidoreductase (SPMDOX), EC 1.5.99.6
   H2O + Oxygen + Spermidine => Trimethylenediaminium + Hydrogen Peroxide + 4-Aminobutanal  (cytoplasm)
   Evidence: PMID 10657958

13. 1, 3-Diaminopropane:Oxygen Oxidoreductase (Deaminating) (13DAMPPOX), EC 1.4.3.6
   Trimethylenediaminium + H2O + Oxygen => Beta-Aminopropion Aldehyde + Hydrogen Peroxide + Ammonium  (cytoplasm)
   Genes: AOC3 or AOC1 or AOC2 or AOC2
   Evidence: PMID 15035803, 8920635, 9653080

14. Aminobutyraldehyde Dehydrogenase (ABUTD), EC 1.2.1.19
   H2O + NAD+ + 4-Aminobutanal => 2 H+ + NADH + 4-Aminobutanoate  (cytoplasm)
   Genes: ALDH9A1
   Evidence: PMID 8786138

Genes: AOC3, AOC1, AOC2, HIBCH, ABAT, ALDH1A2, ALDH7A1, ALDH1A1, ALDH3A2, ALDH9A1, ALDH4A1, ALDH2, ALDH1B1, CNDP1, CNDP2, ECHS1, HADHA, HADHB, AUH, EHHADH, CARNS1, GAD1